Pathway: Lipoic acid metabolism - Verrucomicrobia bacterium IMCC26134
KEGG pathway vba00785
Organism: Verrucomicrobia bacterium IMCC26134 (Prokaryotes > Bacteria > Verrucomicrobiota > unclassified Verrucomicrobia)
Projected from a reference pathway through KEGG orthologs, so not all of it need apply to this organism.
Class: Metabolism > Metabolism of cofactors and vitamins

Pyruvate oxidation, pyruvate => acetyl-CoA (module M00307, complete in this genome):
1) Pyruvate + Thiamin diphosphate => 2-(alpha-Hydroxyethyl)thiamine diphosphate. Pyruvate + Thiamin diphosphate <=> 2-(alpha-Hydroxyethyl)thiamine diphosphate + CO2 (R00014, EC 1.2.4.1). Catalysed by pyruvate dehydrogenase E1 component subunit alpha: IMCC26134_02800; pyruvate dehydrogenase E1 component subunit beta: IMCC26134_02795.
2) 2-(alpha-Hydroxyethyl)thiamine diphosphate + Enzyme N6-(lipoyl)lysine <=> [Dihydrolipoyllysine-residue acetyltransferase] S-acetyldihydrolipoyllysine + Thiamin diphosphate (R03270, EC 1.2.4.1). Catalysed by pyruvate dehydrogenase E1 component subunit alpha: IMCC26134_02800; pyruvate dehydrogenase E1 component subunit beta: IMCC26134_02795.
3) [Dihydrolipoyllysine-residue acetyltransferase] S-acetyldihydrolipoyllysine => Acetyl-CoA + Enzyme N6-(dihydrolipoyl)lysine. Acetyl-CoA + Enzyme N6-(dihydrolipoyl)lysine <=> CoA + [Dihydrolipoyllysine-residue acetyltransferase] S-acetyldihydrolipoyllysine (R02569, EC 2.3.1.12). Catalysed by pyruvate dehydrogenase E2 component (dihydrolipoyllysine-residue acetyltransferase): IMCC26134_02790.
Alternative to steps 1-3: Pyruvate => Acetyl-CoA. Pyruvate + CoA + NAD+ <=> Acetyl-CoA + CO2 + NADH + H+ (R00209, EC 1.2.1.104). Catalysed by pyruvate dehydrogenase E1 component subunit alpha: IMCC26134_02800; pyruvate dehydrogenase E1 component subunit beta: IMCC26134_02795; dihydrolipoyl dehydrogenase: IMCC26134_03360, IMCC26134_07630; pyruvate dehydrogenase E2 component (dihydrolipoyllysine-residue acetyltransferase): IMCC26134_02790. Alternatively: 2 Reduced ferredoxin + Acetyl-CoA + CO2 + 2 H+ <=> 2 Oxidized ferredoxin + Pyruvate + CoA (R01196, EC 1.2.7.1). Catalysed by pyruvate-ferredoxin/flavodoxin oxidoreductase: IMCC26134_01740. Alternatively: Pyruvate + CoA + Oxidized flavodoxin <=> Acetyl-CoA + CO2 + Reduced flavodoxin (R10866, EC 1.2.8.1). Catalysed by pyruvate-ferredoxin/flavodoxin oxidoreductase: IMCC26134_01740.
4) Enzyme N6-(dihydrolipoyl)lysine <=> Enzyme N6-(lipoyl)lysine. Enzyme N6-(dihydrolipoyl)lysine + NAD+ <=> Enzyme N6-(lipoyl)lysine + NADH + H+ (R07618, EC 1.8.1.4). Catalysed by dihydrolipoyl dehydrogenase: IMCC26134_03360, IMCC26134_07630.

Lipoic acid biosynthesis, plants and bacteria, octanoyl-ACP => dihydrolipoyl-E2/H (module M00881, complete in this genome):
1) Octanoyl-[acp] => [Lipoyl-carrier protein E2]-N6-octanoyl-L-lysine. Octanoyl-[acp] + Lipoyl-carrier protein E2 <=> [Lipoyl-carrier protein E2]-N6-octanoyl-L-lysine + Acyl-carrier protein (R12427, EC 2.3.1.181). Catalysed by lipoyl(octanoyl) transferase: IMCC26134_08745.
2) [Lipoyl-carrier protein E2]-N6-octanoyl-L-lysine => Enzyme N6-(dihydrolipoyl)lysine. [Lipoyl-carrier protein E2]-N6-octanoyl-L-lysine + [Fe-S] cluster scaffold protein carrying a [4Fe-4S]2+ cluster + 2 S-Adenosyl-L-methionine + 2 Reduced [2Fe-2S] ferredoxin + 8 H+ <=> Enzyme N6-(dihydrolipoyl)lysine + [Fe-S] cluster scaffold protein + 2 Hydrogen sulfide + 4 Fe2+ + 2 L-Methionine + 2 5'-Deoxyadenosine + 2 Oxidized [2Fe-2S] ferredoxin (R12423, EC 2.8.1.8). Catalysed by lipoyl synthase: IMCC26134_08750.
3) From the substrate of step 1: Octanoyl-[acp] => [Glycine cleavage system H]-N6-octanoyl-L-lysine. Octanoyl-[acp] + Glycine cleavage system H <=> [Glycine cleavage system H]-N6-octanoyl-L-lysine + Acyl-carrier protein (R12428, EC 2.3.1.181). Catalysed by lipoyl(octanoyl) transferase: IMCC26134_08745.
4) [Glycine cleavage system H]-N6-octanoyl-L-lysine => Dihydrolipoylprotein. [Glycine cleavage system H]-N6-octanoyl-L-lysine + [Fe-S] cluster scaffold protein carrying a [4Fe-4S]2+ cluster + 2 S-Adenosyl-L-methionine + 2 Reduced [2Fe-2S] ferredoxin + 8 H+ <=> Dihydrolipoylprotein + [Fe-S] cluster scaffold protein + 2 Hydrogen sulfide + 4 Fe2+ + 2 L-Methionine + 2 5'-Deoxyadenosine + 2 Oxidized [2Fe-2S] ferredoxin (R12424, EC 2.8.1.8). Catalysed by lipoyl synthase: IMCC26134_08750.

Glycine cleavage system (module M00621, complete in this genome):
1) Glycine + Lipoylprotein <=> [Protein]-S8-aminomethyldihydrolipoyllysine + CO2 (R03425, EC 1.4.4.2). Catalysed by glycine cleavage system P protein (glycine dehydrogenase): IMCC26134_00425.
2) [Protein]-S8-aminomethyldihydrolipoyllysine + Tetrahydrofolate <=> Dihydrolipoylprotein + 5,10-Methylenetetrahydrofolate + Ammonia (R04125, EC 2.1.2.10). Catalysed by glycine cleavage system T protein (aminomethyltransferase): IMCC26134_03270.
3) Dihydrolipoylprotein <=> Lipoylprotein. Dihydrolipoylprotein + NAD+ <=> Lipoylprotein + NADH + H+ (R03815, EC 1.8.1.4). Catalysed by dihydrolipoyl dehydrogenase: IMCC26134_03360, IMCC26134_07630.
4) From the substrate of step 2: Glycine + Tetrahydrofolate => Ammonia + 5,10-Methylenetetrahydrofolate. Glycine + Tetrahydrofolate + NAD+ <=> 5,10-Methylenetetrahydrofolate + Ammonia + CO2 + NADH + H+ (R01221, EC 1.4.1.27). Catalysed by glycine cleavage system P protein (glycine dehydrogenase): IMCC26134_00425; dihydrolipoyl dehydrogenase: IMCC26134_03360, IMCC26134_07630; glycine cleavage system T protein (aminomethyltransferase): IMCC26134_03270; glycine cleavage system H protein: IMCC26134_03275.

Further reactions:
2-Oxoglutarate + Thiamin diphosphate => 3-Carboxy-1-hydroxypropyl-ThPP. 2-Oxoglutarate + Thiamin diphosphate <=> 3-Carboxy-1-hydroxypropyl-ThPP + CO2 (R00621, EC 1.2.4.2). Catalysed by 2-oxoglutarate dehydrogenase E1 component: sucA (IMCC26134_03370).
3-Carboxy-1-hydroxypropyl-ThPP + Enzyme N6-(lipoyl)lysine <=> [Dihydrolipoyllysine-residue succinyltransferase] S-succinyldihydrolipoyllysine + Thiamin diphosphate (R03316, EC 1.2.4.2). Catalysed by 2-oxoglutarate dehydrogenase E1 component: sucA.
Links Thiamin diphosphate + 3-Methyl-2-oxobutanoic acid and 2-Methyl-1-hydroxypropyl-ThPP. 3-Methyl-2-oxobutanoic acid + Thiamin diphosphate <=> 2-Methyl-1-hydroxypropyl-ThPP + CO2 (R07599, EC 1.2.4.4). Catalysed by 2-oxoisovalerate dehydrogenase E1 component: IMCC26134_03420.
Links 2-Methyl-1-hydroxypropyl-ThPP + Enzyme N6-(lipoyl)lysine and Thiamin diphosphate + [Dihydrolipoyllysine-residue (2-methylpropanoyl)transferase] S-(2-methylpropanoyl)dihydrolipoyllysine. 2-Methyl-1-hydroxypropyl-ThPP + Enzyme N6-(lipoyl)lysine <=> [Dihydrolipoyllysine-residue (2-methylpropanoyl)transferase] S-(2-methylpropanoyl)dihydrolipoyllysine + Thiamin diphosphate (R07600, EC 1.2.4.4). Catalysed by 2-oxoisovalerate dehydrogenase E1 component: IMCC26134_03420.
Links Thiamin diphosphate + 4-Methyl-2-oxopentanoate and 3-Methyl-1-hydroxybutyl-ThPP. 4-Methyl-2-oxopentanoate + Thiamin diphosphate <=> 3-Methyl-1-hydroxybutyl-ThPP + CO2 (R07601, EC 1.2.4.4). Catalysed by 2-oxoisovalerate dehydrogenase E1 component: IMCC26134_03420.
Links 3-Methyl-1-hydroxybutyl-ThPP + Enzyme N6-(lipoyl)lysine and Thiamin diphosphate + [Dihydrolipoyllysine-residue (2-methylpropanoyl)transferase] S-(3-methylbutanoyl)dihydrolipoyllysine. 3-Methyl-1-hydroxybutyl-ThPP + Enzyme N6-(lipoyl)lysine <=> [Dihydrolipoyllysine-residue (2-methylpropanoyl)transferase] S-(3-methylbutanoyl)dihydrolipoyllysine + Thiamin diphosphate (R07602, EC 1.2.4.4). Catalysed by 2-oxoisovalerate dehydrogenase E1 component: IMCC26134_03420.
Links Thiamin diphosphate + (S)-3-Methyl-2-oxopentanoic acid and 2-Methyl-1-hydroxybutyl-ThPP. (S)-3-Methyl-2-oxopentanoic acid + Thiamin diphosphate <=> 2-Methyl-1-hydroxybutyl-ThPP + CO2 (R07603, EC 1.2.4.4). Catalysed by 2-oxoisovalerate dehydrogenase E1 component: IMCC26134_03420.
Links 2-Methyl-1-hydroxybutyl-ThPP + Enzyme N6-(lipoyl)lysine and Thiamin diphosphate + [Dihydrolipoyllysine-residue (2-methylpropanoyl)transferase] S-(2-methylbutanoyl)dihydrolipoyllysine. 2-Methyl-1-hydroxybutyl-ThPP + Enzyme N6-(lipoyl)lysine <=> [Dihydrolipoyllysine-residue (2-methylpropanoyl)transferase] S-(2-methylbutanoyl)dihydrolipoyllysine + Thiamin diphosphate (R07604, EC 1.2.4.4). Catalysed by 2-oxoisovalerate dehydrogenase E1 component: IMCC26134_03420.
[Dihydrolipoyllysine-residue succinyltransferase] S-glutaryldihydrolipoyllysine => Enzyme N6-(dihydrolipoyl)lysine + Glutaryl-CoA. Glutaryl-CoA + Enzyme N6-(dihydrolipoyl)lysine <=> CoA + [Dihydrolipoyllysine-residue succinyltransferase] S-glutaryldihydrolipoyllysine (R02571, EC 2.3.1.61). Catalysed by 2-oxoglutarate dehydrogenase E2 component (dihydrolipoamide succinyltransferase): IMCC26134_03365.
[Dihydrolipoyllysine-residue succinyltransferase] S-succinyldihydrolipoyllysine => Succinyl-CoA + Enzyme N6-(dihydrolipoyl)lysine. Succinyl-CoA + Enzyme N6-(dihydrolipoyl)lysine <=> CoA + [Dihydrolipoyllysine-residue succinyltransferase] S-succinyldihydrolipoyllysine (R02570, EC 2.3.1.61). Catalysed by 2-oxoglutarate dehydrogenase E2 component (dihydrolipoamide succinyltransferase): IMCC26134_03365.

Modules complete in this genome:
Glycine cleavage system (M00621)
Pyruvate oxidation, pyruvate => acetyl-CoA (M00307)
Lipoic acid biosynthesis, plants and bacteria, octanoyl-ACP => dihydrolipoyl-E2/H (M00881)
